Purine metabolism in an organism or community that the file does not name
Subsystem of CparvumIowaII (acalvarezy/Crypto_transcriptomics), a genome-scale metabolic model of an organism or community that the file does not name. It holds 3 reactions and 2 genes.
The model file names no subsystems; reactions are grouped by the subsystem or pathway that their identifiers have in BiGG, VMH, KEGG or MetaCyc, so a group may be only a fragment of its pathway.

- ATP + GDP + H+ -> ADP + GTP in the mitochondrion. ATP:GDP phosphotransferase, mitochondria (EC 2.7.4.6), encoded by cgd4_1940-RA-p1. Rhea 27689, 27687; KEGG R00330; MetaNetX MNXR96119.
- DGDP + H+ + Phosphoenolpyruvate -> DGTP + Pyruvate in the cytoplasm. DGTP:pyruvate 2-O-phosphotransferase, cytosol (EC 2.7.1.40), encoded by cgd1_2040-RA-p1. Rhea 30792, 30794; KEGG R01858; MetaNetX MNXR95613.
- Guanine + H+ + 5-Phospho-alpha-D-ribose 1-diphosphate -> GMP + Diphosphate in the cytoplasm. GMP:diphosphate 5-phospho-alpha-D-ribosyltransferase (EC 2.4.2.22, 2.4.2.7, 2.4.2.8), no gene assigned. Rhea 25427, 25424; KEGG R01229; MetaNetX MNXR100409.